Reactions with no subsystem in an organism or community that the file does not name
Subsystem of iCBI665 (debolina27/UCYN-A-symbiosis-metabolic-modeling), a genome-scale metabolic model of an organism or community that the file does not name. It holds 141 reactions and 80 genes.

1. tRNA-guanine:queuine tRNA-ribosyltransferase, EC 2.4.2.29
   tRNA guanine + Base Q <=> Guanine + H+ + tRNA queuine  (cytosol)
   Genes: UCYN_05780

2. Sulfate adenyltransferase
   H2O + GTP + ATP + Sulfate => Phosphate + PPi + GDP + APS  (cytosol)
   Genes: UCYN_08060 and UCYN_01910

3. beta-D-Galactosyl-1,4-beta-D-glucosylceramide, EC 3.2.1.52
   H2O + GA2 => N-Acetyl-D-chondrosamine + LacCer  (cytosol)
   Genes: UCYN_02070

4. guanylate kinase (GMP:dATP)
   dATP + GMP => GDP + dADP  (cytosol)
   Genes: UCYN_07300

5. D-Mannose-6-phosphate ketol-isomerase, EC 5.3.1.8
   D-mannose-6-phosphate <=> D-fructose-6-phosphate  (cytosol)
   Genes: UCYN_05090 or UCYN_02530

6. D-Glucose-6-phosphate ketol-isomerase, EC 5.3.1.9
   D-glucose-6-phosphate <=> D-fructose-6-phosphate  (cytosol)
   Genes: UCYN_03710 or UCYN_03710

7. Octadecanyl-ACP reductase
   Stearoyl-[acyl-carrier protein] + H+ + NADH <=> NAD + Octadecanal + ACP  (cytosol)
   Genes: UCYN_05800

8. Octadecanal Decarbonylase
   2 NADPH + Octadecanal + O2 + 2 H+ <=> H2O + 2 NADP + Heptadecane + Formate  (cytosol)
   Genes: UCYN_05810

9. Hexadecenal Decarbonylase
   cis-11-Hexdecenal_c + 2 NADPH + O2 + 2 H+ <=> Pentadecane + H2O + 2 NADP + Formate  (cytosol)
   Genes: UCYN_05810

10. Hexadecenoyl-ACP reductase
   Hexadecenoyl-ACP + H+ + NADH <=> cis-11-Hexdecenal_c + NAD + ACP  (cytosol)
   Genes: UCYN_05800

11. UDP-2,3-bis(3-hydroxytetradecanoyl)glucosamine  acyl transferase
   ACP + H+ + UDP-2,3-bis(3-hydroxytetradecanoyl)glucosamine <=> UDP-3-O-(beta-hydroxymyristoyl)-D-glucosamine + HMA  (cytosol)
   Genes: UCYN_04090

12. murein D,D-carboxypeptidase (murein5px4p) (periplasm), EC 3.4.16.4
   two disacharide linked murein units, pentapeptide crosslinked tetrapeptide (A2pm->D-ala) (middle of chain) + H2O <=> D-Alanine + two disacharide linked murein units, tetrapeptide corsslinked tetrapeptide (A2pm->D-ala) (middle of chain)  (cytosol)
   Genes: UCYN_01990 or UCYN_01180

13. murein L,D-carboxypeptidase (murein4p3p) (periplasm), EC 3.4.17.13
   two linked disacharide tetrapeptide and tripeptide murein units (uncrosslinked, middle of chain) + H2O <=> D-Alanine + two linked disacharide tripeptide murein units (uncrosslinked, middle of chain)  (cytosol)
   Genes: UCYN_10040

14. D-alanine:oxygen oxidoreductase (deaminating), EC 1.4.3.19, 1.4.3.3
   D-Alanine + H2O + O2 => H2O2 + Pyruvate + NH3  (cytosol)
   Genes: UCYN_06790 or UCYN_06800

15. pyruvate ferredoxin oxidoreductase, EC 1.2.7.1
   Oxidized ferredoxin_c + Pyruvate + CoA => Acetyl-CoA + CO2 + Reduced ferredoxin_c + H+  (cytosol)
   Genes: UCYN_08420 or UCYN_07790

16. ferredoxin-NADP reductase, EC 1.18.1.2
   NADP + H+ + 2 Reduced ferredoxin_c <=> 2 Oxidized ferredoxin_c + NADPH  (cytosol)
   Genes: (UCYN_08310 and UCYN_05350) or (UCYN_12520 and UCYN_05350) or (UCYN_06240 and UCYN_05350) or (UCYN_12520 and UCYN_05350)

17. Uptake Hydrogenase
   2 Oxidized ferredoxin_c + H2 => 2 H+ + 2 Reduced ferredoxin_c  (cytosol)
   Genes: UCYN_00710 and UCYN_00690

18. ferredoxin-sulfite reductase, EC 1.8.7.1
   Sulfite + 6 Reduced ferredoxin_c + 7 H+ => 6 Oxidized ferredoxin_c + 3 H2O + H2S  (cytosol)
   Genes: UCYN_09870

19. Oxygen Independent coproporphyrinogen-III oxidase
   4 Oxidized ferredoxin_c + 2 NADPH + 2 S-Adenosyl-L-methionine + CoproporphyrinogenIII => 2 L-Methionine + 2 NADP + 2 H+ + ProtoporphyrinogenIX + 2 5'-Deoxyadenosine + 2 CO2 + 4 Reduced ferredoxin_c  (cytosol)
   Genes: UCYN_11790

20. protoporphyrinogen oxidase (aerobic), EC 1.3.3.4
   1.5 O2 + ProtoporphyrinogenIX => 3 H2O + Protoporphyrin  (cytosol)
   Genes: UCYN_10660

21. murein D,D-carboxypeptidase (murein5p3p) (periplasm), EC 3.4.16.4
   D-Alanine + two linked disacharide tetrapeptide and tripeptide murein units (uncrosslinked, middle of chain) => H2O + two linked disacharide pentapeptide and tripeptide murein units (uncrosslinked, middle of chain)  (cytosol)
   Genes: UCYN_01990 or UCYN_01180

22. murein L,D-carboxypeptidase (murein5p5p) (periplasm), EC 3.4.17.13
   two linked disacharide pentapeptide and tripeptide murein units (uncrosslinked, middle of chain) + Ala-Ala => two linked disacharide pentapeptide murein units (uncrosslinked, middle of chain) + H2O  (cytosol)
   Genes: UCYN_10040

23. murein D,D-carboxypeptidase (murein5p5p) (periplasm), EC 3.4.16.4
   two linked disacharide pentapeptide murein units (uncrosslinked, middle of chain) + H2O => D-Alanine + two linked disacharide pentapeptide and tetrapeptide murein units (uncrosslinked, middle of chain)  (cytosol)
   Genes: UCYN_01990 or UCYN_01180

24. murein D,D-carboxypeptidase (murein5px4px4p) (periplasm), EC 3.4.16.4
   three disacharide linked murein units (pentapeptide crosslinked tetrapeptide (A2pm->D-ala) tetrapeptide corsslinked tetrapeptide (A2pm->D-ala)) (middle of chain) + H2O <=> D-Alanine + three disacharide linked murein units (tetrapeptide crosslinked tetrapeptide (A2pm->D-ala) & tetrapeptide corsslinked tetrapeptide (A2pm->D-ala)) (middle of chain)  (cytosol)
   Genes: UCYN_01990 or UCYN_01180

25. murein D,D-carboxypeptidase (murein5p4p) (periplasm), EC 3.4.16.4
   H2O + two linked disacharide pentapeptide and tetrapeptide murein units (uncrosslinked, middle of chain) => D-Alanine + two linked disacharide tetrapeptide murein units (uncrosslinked, middle of chain)  (cytosol)
   Genes: UCYN_01990 or UCYN_01180

26. murein L,D-carboxypeptidase (murein4p4p) (periplasm), EC 3.4.17.13
   two linked disacharide tetrapeptide murein units (uncrosslinked, middle of chain) + H2O => D-Alanine + two linked disacharide tetrapeptide and tripeptide murein units (uncrosslinked, middle of chain)  (cytosol)
   Genes: UCYN_10040

27. rxn11599, EC 3.5.2.6
   H2O + Penicillin G => Benzylpenicilloic acid + H+  (cytosol)
   Genes: UCYN_12350 or UCYN_04730

28. glycerol-3-phosphate acyltransferase (C16:0), EC 2.3.1.15
   Glycerol-3-phosphate + hexadecanoyl-acp => ACP + 1-hexadecanoyl-sn-glycerol 3-phosphate  (cytosol)
   Genes: UCYN_03550

29. 1-hexadecanoyl-sn-glycerol 3-phosphate O-acyltransferase (n-C16:0), EC 2.3.1.51
   hexadecanoyl-acp + 1-hexadecanoyl-sn-glycerol 3-phosphate => ACP + 1,2-dihexadecanoyl-sn-glycerol 3-phosphate  (cytosol)
   Genes: UCYN_09400

30. CDP-diacylglycerol synthetase (n-C16:0), EC 2.7.7.41
   1,2-dihexadecanoyl-sn-glycerol 3-phosphate + CTP => PPi + CDP-1,2-dihexadecanoylglycerol  (cytosol)
   Genes: UCYN_01910

31. Phosphatidylglycerol synthase (n-C16:0), EC 2.7.8.5
   Glycerol-3-phosphate + CDP-1,2-dihexadecanoylglycerol => CMP + Phosphatidylglycerophosphate dihexadecanoyl  (cytosol)
   Genes: UCYN_02790

32. phosphatidylglycerol phosphate phosphatase (n-C16:0), EC 3.1.3.27
   H2O + Phosphatidylglycerophosphate dihexadecanoyl => Phosphate + H+ + Phosphatidylglycerol dihexadecanoyl  (cytosol)
   Genes: UCYN_03970

33. Phosphatidate phosphatase (n-C16:0), EC 3.1.3.4
   1,2-dihexadecanoyl-sn-glycerol 3-phosphate + H2O => Phosphate + H+ + 1,2-Diacyl-sn-glycerol dihexadecanoyl  (cytosol)
   Genes: UCYN_04040

34. Galactosyltransferase (n-C16:0)
   UDP-galactose + 1,2-Diacyl-sn-glycerol dihexadecanoyl => H+ + UDP + 1,2-Diacyl-3-beta-D-galactosyl-sn-glycerol (n-C16)_c  (cytosol)
   Genes: UCYN_04040 or UCYN_04050 or UCYN_05060 or UCYN_05260 or UCYN_05990 or  UCYN_08180 or  UCYN_11640 or UCYN_00950 or UCYN_01590 or  UCYN_02810 or UCYN_03630 or UCYN_03810

35. Digalactosyldiacylglycerol synthase (n-C16:0)
   UDP-galactose + 1,2-Diacyl-3-beta-D-galactosyl-sn-glycerol (n-C16)_c => Digalactosyl-diacylglycerol(n-C16)_c + UDP  (cytosol)
   Genes: UCYN_04040 or UCYN_04050 or UCYN_05060 or UCYN_05260 or UCYN_05990 or  UCYN_08180 or  UCYN_11640 or UCYN_00950 or UCYN_01590 or  UCYN_02810 or UCYN_03630 or UCYN_03810

36. Sulfoquinovosyltransferase (n-C16:0)
   H2O + 1,2-Diacyl-sn-glycerol dihexadecanoyl + UDP-6-sulfoquinovose => UDP + Sulfoquinovosyldiacylglycerol (n-C16:0)_c + H+  (cytosol)
   Genes: UCYN_05060

37. diacylglycerol kinase (n-C16:0), EC 2.7.1.107
   ATP + 1,2-Diacyl-sn-glycerol dihexadecanoyl => ADP + 1,2-dihexadecanoyl-sn-glycerol 3-phosphate  (cytosol)
   Genes: UCYN_06510

38. glycerol-3-phosphate acyltransferase (C14:0), EC 2.3.1.15
   Myristoyl-ACP + Glycerol-3-phosphate => 1-tetradecanoyl-sn-glycerol 3-phosphate + ACP  (cytosol)
   Genes: UCYN_03550

39. 1-tetradecanoyl-sn-glycerol 3-phosphate O-acyltransferase (n-C14:0), EC 2.3.1.51
   1-tetradecanoyl-sn-glycerol 3-phosphate + Myristoyl-ACP => 1,2-ditetradecanoyl-sn-glycerol 3-phosphate + ACP  (cytosol)
   Genes: UCYN_09400

40. CDP-diacylglycerol synthetase (n-C14:0), EC 2.7.7.41
   1,2-ditetradecanoyl-sn-glycerol 3-phosphate + CTP <=> PPi + CDP-1,2-ditetradecanoylglycerol  (cytosol)
   Genes: UCYN_01910

41. Phosphatidylglycerol synthase (n-C14:0), EC 2.7.8.5
   Glycerol-3-phosphate + CDP-1,2-ditetradecanoylglycerol <=> CMP + Phosphatidylglycerophosphate ditetradecanoyl  (cytosol)
   Genes: UCYN_02790

42. phosphatidylglycerol phosphate phosphatase (n-C14:0), EC 3.1.3.27
   H2O + Phosphatidylglycerophosphate ditetradecanoyl => Phosphate + H+ + Phosphatidylglycerol ditetradecanoyl  (cytosol)
   Genes: UCYN_03970

43. Phosphatidate phosphatase (n-C14:0), EC 3.1.3.4
   1,2-ditetradecanoyl-sn-glycerol 3-phosphate + H2O => Phosphate + 1,2-Diacyl-sn-glycerol ditetradecanoyl + H+  (cytosol)
   Genes: UCYN_04040

44. Sulfoquinovosyltransferase (n-C14:0)
   H2O + UDP-6-sulfoquinovose + 1,2-Diacyl-sn-glycerol ditetradecanoyl => UDP + Sulfoquinovosyldiacylglycerol (n-C14:0)_c + H+  (cytosol)
   Genes: UCYN_05060

45. Galactosyltransferase (n-C14:0)
   UDP-galactose + 1,2-Diacyl-sn-glycerol ditetradecanoyl => 1,2-Diacyl-3-beta-D-galactosyl-sn-glycerol (n-C14)_c + H+ + UDP  (cytosol)
   Genes: UCYN_04040 or UCYN_04050 or UCYN_05060 or UCYN_05260 or UCYN_05990 or  UCYN_08180 or  UCYN_11640 or UCYN_00950 or UCYN_01590 or  UCYN_02810 or UCYN_03630 or UCYN_03810

46. Digalactosyldiacylglycerol synthase (n-C14:0)
   1,2-Diacyl-3-beta-D-galactosyl-sn-glycerol (n-C14)_c + UDP-galactose => UDP + Digalactosyl-diacylglycerol(n-C14)_c  (cytosol)
   Genes: UCYN_04040 or UCYN_04050 or UCYN_05060 or UCYN_05260 or UCYN_05990 or  UCYN_08180 or  UCYN_11640 or UCYN_00950 or UCYN_01590 or  UCYN_02810 or UCYN_03630 or UCYN_03810

47. diacylglycerol kinase (n-C14:0), EC 2.7.1.107
   ATP + 1,2-Diacyl-sn-glycerol ditetradecanoyl => 1,2-ditetradecanoyl-sn-glycerol 3-phosphate + ADP  (cytosol)
   Genes: UCYN_06510

48. myristoyl-1-acylglycerol-3-phosphate O-acyltransferase, EC 2.3.1.51
   1-tetradecanoyl-sn-glycerol 3-phosphate + Myristoyl-CoA => CoA + 1,2-ditetradecanoyl-sn-glycerol 3-phosphate  (cytosol)
   Genes: UCYN_09400

49. Heme A synthase
   hemeO + H2O => 4 H+ + hemeA  (cytosol)
   Genes: UCYN_05310

50. myristoyl-glycerol-3-phosphate O-acyltransferase, EC 2.3.1.15
   Myristoyl-CoA + Glycerol-3-phosphate => 1-tetradecanoyl-sn-glycerol 3-phosphate + CoA  (cytosol)
   Genes: UCYN_01130 and UCYN_03550

51. polyphosphate kinase, EC 2.7.4.1
   PPi + ATP => Triphosphate + ADP  (cytosol)
   Genes: UCYN_03540

52. Triphosphate phosphohydrolase, EC 3.6.1.1, 3.6.1.25
   Triphosphate + H2O => PPi + Phosphate  (cytosol)
   Genes: UCYN_03910

53. S-Adenosyl-L-methionine:tRNA (guanine-N7-)-methyltransferase, EC 2.1.1.33
   tRNA guanine + S-Adenosyl-L-methionine <=> tRNA containing N7-methylguanine + S-Adenosyl-homocysteine  (cytosol)
   Genes: UCYN_09430

54. cytosine 5-methyltransferase, EC 2.1.1.37
   S-Adenosyl-L-methionine + Cytosine <=> 5-Methylcytosine + S-Adenosyl-homocysteine + H+  (cytosol)
   Genes: UCYN_02710

55. S-Adenosyl-L-methionine:tRNA (guanine-N1-)-methyltransferase
   tRNA guanine + S-Adenosyl-L-methionine <=> H+ + tRNA containing N1-methylguanine + S-Adenosyl-homocysteine  (cytosol)
   Genes: UCYN_10060

56. precorrin-5 C1-methyltransferase, EC 2.1.1.-
   H2O + Cobalt-precorrin 5 + S-Adenosyl-L-methionine <=> S-Adenosyl-homocysteine + Acetaldehyde + Cobalt-precorrin 6 + 2 H+  (cytosol)
   Genes: UCYN_12710 or UCYN_01530 or UCYN_05430 or UCYN_00120

57. precorrin-6Y C5,15-methyltransferase (decarboxylating), EC 2.1.1.132
   2 S-Adenosyl-L-methionine + Cobalt-precorrin 6B <=> 2 S-Adenosyl-homocysteine + CO2 + Cobalt-precorrin 8 + H+  (cytosol)
   Genes: UCYN_07680

58. murein L,D-carboxypeptidase (murein5px4p) (periplasm), EC 3.4.17.13
   two disacharide linked murein units, pentapeptide crosslinked tetrapeptide (A2pm->D-ala) (middle of chain) + H2O <=> two disacharide linked murein units, tripeptide crosslinked tetrapeptide (A2pm->D-ala) (middle of chain) + Ala-Ala  (cytosol)
   Genes: UCYN_10040

59. murein L,D-carboxypeptidase (murein5px3p) (periplasm), EC 3.4.17.13
   two disacharide linked murein units, pentapeptide corsslinked tripeptide (A2pm->A2pm) (middle of chain) + H2O <=> two disacharide linked murein units, tripeptide crosslinked tripeptide (A2pm->A2pm) (middle of chain) + Ala-Ala  (cytosol)
   Genes: UCYN_10040

60. Lysyl-tRNA synthetase, EC 6.1.1.6
   tRNA(Lys) + L-Lysine + ATP => PPi + AMP + L-Lysyl-tRNA  (cytosol)
   Genes: UCYN_11390

61. sarcosine:oxygen oxidoreductase (deaminating), EC 1.4.3.19
   H2O + O2 + Sarcosine => H2O2 + Methanamine + Glyoxalate  (cytosol)
   Genes: UCYN_06790 or UCYN_06800

62. beta-carotene hydroxylase
   NADPH + O2 + beta-Cryptoxanthin + H+ => H2O + NADP + 3-Hydroxyechinenone  (cytosol)
   Genes: UCYN_03310

63. Methyltransferase, EC 2.1.1.-
   S-Adenosyl-L-methionine + Tetrahydropteroyltri-L-glutamate => S-Adenosyl-homocysteine + H+ + 5-Methyltetrahydropteroyltri-L-glutamate  (cytosol)
   Genes: UCYN_12710 or UCYN_01530 or UCYN_05430 or UCYN_00120

64. thiazole phosphate synthesis
   L-Cysteine + 1-deoxy-D-xylulose5-phosphate + ATP + L-Tyrosine => 4-Methyl-5--2-phosphoethyl-thiazole + PPi + AMP + H2O + CO2 + 4-Hydroxy-benzylalcohol + L-Alanine + H+  (cytosol)
   Genes: UCYN_06800

65. Hydrogenobyrinate a,c diamide synthase
   2 L-Glutamine + Hydrogenobyrinate + H2O + 2 ATP => 2 L-Glutamate + PPi + 2 ADP + Hydrogenobyrinate diamide + H+  (cytosol)
   Genes: UCYN_12680

66. 10-Formyltetrahydrofolate:L-glutamate ligase (ADP-forming), EC 6.3.2.12, 6.3.2.17
   ATP + 10-Formyltetrahydrofolate + L-Glutamate => Phosphate + 10-Formyl-THF-L-glutamate + ADP + H+  (cytosol)
   Genes: UCYN_02410

67. Glu-tRNA(Gln):L-glutamine amido-ligase(ADP-forming), EC 6.3.5.7
   L-Glutamine + Glu-tRNA(Gln) + ATP => Gln-tRNA(Gln) + L-Glutamate + ADP + Phosphate + H+  (cytosol)
   Genes: UCYN_04100 and UCYN_00390 and UCYN_06630

68. Octadecanoyl-ACP desaturase (n-C18:0ACP -> n-C18:1ACP)
   NADPH + O2 + Stearoyl-[acyl-carrier protein] + H+ => 2 H2O + Octadecenoyl-ACP + NADP  (cytosol)
   Genes: UCYN_05530

69. 1-octadec-7-enoyl-sn-glycerol 3-phosphate O-acyltransferase (n-C18:1), EC 2.3.1.51
   Octadecenoyl-ACP + 1-octadec-11-enoyl-sn-glycerol 3-phosphate => ACP + 1,2-dioctadec-11-enoyl-sn-glycerol 3-phosphate  (cytosol)
   Genes: UCYN_09400

70. CDP-diacylglycerol synthetase (n-C18:1), EC 2.7.7.41
   CTP + 1,2-dioctadec-11-enoyl-sn-glycerol 3-phosphate => PPi + CDP-1,2-dioctadec-11-enoylglycerol  (cytosol)
   Genes: UCYN_01910

71. Phosphatidylglycerol synthase (n-C18:1), EC 2.7.8.5
   Glycerol-3-phosphate + CDP-1,2-dioctadec-11-enoylglycerol => Phosphatidylglycerophosphate dioctadec-11-enoyl + CMP  (cytosol)
   Genes: UCYN_02790

72. phosphatidylglycerol phosphate phosphatase (n-C18:1), EC 3.1.3.27
   Phosphatidylglycerophosphate dioctadec-11-enoyl + H2O => Phosphate + H+ + Phosphatidylglycerol dioctadec-11-enoyl  (cytosol)
   Genes: UCYN_03970

73. Phosphatidate phosphatase (n-C18:1), EC 3.1.3.4
   H2O + 1,2-dioctadec-11-enoyl-sn-glycerol 3-phosphate => Phosphate + H+ + 1,2-Diacyl-sn-glycerol dioctadec-11-enoyl  (cytosol)
   Genes: UCYN_04040

74. Galactosyltransferase (n-C18:1)
   UDP-galactose + 1,2-Diacyl-sn-glycerol dioctadec-11-enoyl => 1,2-Diacyl-3-beta-D-galactosyl-sn-glycerol (n-C18:1)_c + H+ + UDP  (cytosol)
   Genes: UCYN_04040 or UCYN_04050 or UCYN_05060 or UCYN_05260 or UCYN_05990 or  UCYN_08180 or  UCYN_11640 or UCYN_00950 or UCYN_01590 or  UCYN_02810 or UCYN_03630 or UCYN_03810

75. Digalactosyldiacylglycerol synthase (n-C18:1)
   UDP-galactose + 1,2-Diacyl-3-beta-D-galactosyl-sn-glycerol (n-C18:1)_c => Digalactosyl-diacylglycerol(n-C18:1)_c + UDP  (cytosol)
   Genes: UCYN_04040 or UCYN_04050 or UCYN_05060 or UCYN_05260 or UCYN_05990 or  UCYN_08180 or  UCYN_11640 or UCYN_00950 or UCYN_01590 or  UCYN_02810 or UCYN_03630 or UCYN_03810

76. Sulfoquinovosyltransferase (n-C18:1)
   1,2-Diacyl-sn-glycerol dioctadec-11-enoyl + H2O + UDP-6-sulfoquinovose => Sulfoquinovosyldiacylglycerol (n-C18:1)_c + UDP + H+  (cytosol)
   Genes: UCYN_05060

77. diacylglycerol kinase (n-C18:1), EC 2.7.1.107
   ATP + 1,2-Diacyl-sn-glycerol dioctadec-11-enoyl => 1,2-dioctadec-11-enoyl-sn-glycerol 3-phosphate + ADP  (cytosol)
   Genes: UCYN_06510

78. glycerol-3-phosphate acyltransferase (C18:1), EC 2.3.1.15
   Octadecenoyl-ACP + Glycerol-3-phosphate => ACP + 1-octadec-11-enoyl-sn-glycerol 3-phosphate  (cytosol)
   Genes: UCYN_03550

79. Octadecenoyl-ACP desaturase (n-C18:1ACP -> n-C18:2ACP)
   NADPH + Octadecenoyl-ACP + O2 + H+ => Octadecynoyl-ACP + 2 H2O + NADP  (cytosol)
   Genes: UCYN_05530

80. Octadecynoyl-ACP desaturase (n-C18:2ACP -> n-C18:3ACP)
   Octadecynoyl-ACP + NADPH + O2 + H+ => alpha-Linolenoyl-ACP + 2 H2O + NADP  (cytosol)
   Genes: UCYN_05530

81. glycerol-3-phosphate acyltransferase (C18:3)
   alpha-Linolenoyl-ACP + Glycerol-3-phosphate => ACP + 1-octadec-9-12-15-trienoyl-sn-glycerol 3-phosphate_c  (cytosol)
   Genes: UCYN_03550

82. Linolenoyl-G3P O-acyltransferase (n-C18:3)
   1-octadec-9-12-15-trienoyl-sn-glycerol 3-phosphate_c + alpha-Linolenoyl-ACP => 1,2-dioctadec-9-12-15-trienoyl-sn-glycerol 3-phosphate_c + ACP  (cytosol)
   Genes: UCYN_09400

83. CDP-diacylglycerol synthetase (n-C18:3)
   CTP + 1,2-dioctadec-9-12-15-trienoyl-sn-glycerol 3-phosphate_c => PPi + CDP-1,2-dioctadec-9-12-15-trienoylglycerol_c  (cytosol)
   Genes: UCYN_01910

84. Phosphatidylglycerol synthase (n-C16:0)
   Glycerol-3-phosphate + CDP-1,2-dioctadec-9-12-15-trienoylglycerol_c => Phosphatidylglycerophosphate (dioctadec-9-12-15-trienoyl, n-C18:3)_c + CMP  (cytosol)
   Genes: UCYN_02790

85. phosphatidylglycerol phosphate phosphatase (n-C18:3)
   Phosphatidylglycerophosphate (dioctadec-9-12-15-trienoyl, n-C18:3)_c + H2O => Phosphate + Phosphatidylglycerol (dioctadec-9-12-15-trienoyl, n-C18:3)_c + H+  (cytosol)
   Genes: UCYN_03970

86. Phosphatidate phosphatase (n-C18:3)
   H2O + 1,2-dioctadec-9-12-15-trienoyl-sn-glycerol 3-phosphate_c => Phosphate + H+ + 1,2-Diacyl-sn-glycerol (dioctadec-9-12-15-trienoyl, n-C18:3)_c  (cytosol)
   Genes: UCYN_04040

87. Galactosyltransferase (n-C18:3)
   UDP-galactose + 1,2-Diacyl-sn-glycerol (dioctadec-9-12-15-trienoyl, n-C18:3)_c => H+ + UDP + 1,2-Diacyl-3-beta-D-galactosyl-sn-glycerol (n-C18:3)_c  (cytosol)
   Genes: UCYN_04040 or UCYN_04050 or UCYN_05060 or UCYN_05260 or UCYN_05990 or  UCYN_08180 or  UCYN_11640 or UCYN_00950 or UCYN_01590 or  UCYN_02810 or UCYN_03630 or UCYN_03810

88. Digalactosyldiacylglycerol synthase (n-C18:3)
   UDP-galactose + 1,2-Diacyl-3-beta-D-galactosyl-sn-glycerol (n-C18:3)_c => UDP + Digalactosyl-diacylglycerol(n-C18:3)_c  (cytosol)
   Genes: UCYN_04040 or UCYN_04050 or UCYN_05060 or UCYN_05260 or UCYN_05990 or  UCYN_08180 or  UCYN_11640 or UCYN_00950 or UCYN_01590 or  UCYN_02810 or UCYN_03630 or UCYN_03810

89. Sulfoquinovosyltransferase (n-C18:3)
   H2O + 1,2-Diacyl-sn-glycerol (dioctadec-9-12-15-trienoyl, n-C18:3)_c + UDP-6-sulfoquinovose => UDP + H+ + Sulfoquinovosyldiacylglycerol (n-C18:3)_c  (cytosol)
   Genes: UCYN_05060

90. diacylglycerol kinase (n-C18:3)
   1,2-Diacyl-sn-glycerol (dioctadec-9-12-15-trienoyl, n-C18:3)_c + ATP => ADP + 1,2-dioctadec-9-12-15-trienoyl-sn-glycerol 3-phosphate_c  (cytosol)
   Genes: UCYN_06510

91. glycerol-3-phosphate acyltransferase (C18:2)
   Octadecynoyl-ACP + Glycerol-3-phosphate => 1-octadec-9-12-dienoyl-sn-glycerol 3-phosphate_c + ACP  (cytosol)
   Genes: UCYN_03550

92. Linoleoyl-G3P O-acyltransferase (n-C18:2)
   1-octadec-9-12-dienoyl-sn-glycerol 3-phosphate_c + Octadecynoyl-ACP => ACP + 1,2-dioctadec-9-12-dienoyl-sn-glycerol 3-phosphate_c  (cytosol)
   Genes: UCYN_09400

93. CDP-diacylglycerol synthetase (n-C18:2)
   1,2-dioctadec-9-12-dienoyl-sn-glycerol 3-phosphate_c + CTP => PPi + CDP-1,2-dioctadec-9-12-dienoylglycerol_c  (cytosol)
   Genes: UCYN_01910

94. Phosphatidylglycerol synthase (n-C16:0)
   Glycerol-3-phosphate + CDP-1,2-dioctadec-9-12-dienoylglycerol_c => Phosphatidylglycerophosphate (dioctadec-9-12-dienoyl, n-C18:2)_c + CMP  (cytosol)
   Genes: UCYN_02790

95. phosphatidylglycerol phosphate phosphatase (n-C18:2)
   Phosphatidylglycerophosphate (dioctadec-9-12-dienoyl, n-C18:2)_c + H2O => Phosphate + H+ + Phosphatidylglycerol (dioctadec-9-12-dienoyl, n-C18:2)_c  (cytosol)
   Genes: UCYN_03970

96. Phosphatidate phosphatase (n-C18:2)
   1,2-dioctadec-9-12-dienoyl-sn-glycerol 3-phosphate_c + H2O => Phosphate + 1,2-Diacyl-sn-glycerol (dioctadec-9-12-dienoyl, n-C18:2)_c + H+  (cytosol)
   Genes: UCYN_04040

97. Galactosyltransferase (n-C18:2)
   UDP-galactose + 1,2-Diacyl-sn-glycerol (dioctadec-9-12-dienoyl, n-C18:2)_c => H+ + UDP + 1,2-Diacyl-3-beta-D-galactosyl-sn-glycerol (n-C18:2)_c  (cytosol)
   Genes: UCYN_04040 or UCYN_04050 or UCYN_05060 or UCYN_05260 or UCYN_05990 or  UCYN_08180 or  UCYN_11640 or UCYN_00950 or UCYN_01590 or  UCYN_02810 or UCYN_03630 or UCYN_03810

98. Digalactosyldiacylglycerol synthase (n-C18:2)
   UDP-galactose + 1,2-Diacyl-3-beta-D-galactosyl-sn-glycerol (n-C18:2)_c => UDP + Digalactosyl-diacylglycerol(n-C18:2)_c  (cytosol)
   Genes: UCYN_04040 or UCYN_04050 or UCYN_05060 or UCYN_05260 or UCYN_05990 or  UCYN_08180 or  UCYN_11640 or UCYN_00950 or UCYN_01590 or  UCYN_02810 or UCYN_03630 or UCYN_03810

99. Sulfoquinovosyltransferase (n-C18:2)
   H2O + 1,2-Diacyl-sn-glycerol (dioctadec-9-12-dienoyl, n-C18:2)_c + UDP-6-sulfoquinovose => UDP + Sulfoquinovosyldiacylglycerol (n-C18:2)_c + H+  (cytosol)
   Genes: UCYN_05060

100. diacylglycerol kinase (n-C18:2)
   1,2-Diacyl-sn-glycerol (dioctadec-9-12-dienoyl, n-C18:2)_c + ATP => 1,2-dioctadec-9-12-dienoyl-sn-glycerol 3-phosphate_c + ADP  (cytosol)
   Genes: UCYN_06510

101. O-Succinylbenzoyl-CoA 1,4-dihydroxy-2-naphthoate-lyase, EC 4.1.3.36
   Succinylbenzoyl-CoA => CoA + 1-4-Dihydroxy-2-naphthoate  (cytosol)
   Genes: UCYN_05740

102. cob(II)yrinic acid a,c-diamide reductase
   2 Cob(II)yrinate diamide + NADH => 2 Cob(I)yrinate diamide + H+ + NAD  (cytosol)
   Genes: UCYN_07070

103. fatty-acid--CoA ligase (hexadecenoate), peroxisomal
   CoA + ATP + H+ + hexadecenoate => PPi + AMP + Hexadecenoyl-CoA  (cytosol)
   Genes: UCYN_01980

104. fatty-acid--CoA ligase (tetradecenoate), peroxisomal
   CoA + ATP + H+ + tetradecenoate => PPi + AMP + Tetradecenoyl-CoA  (cytosol)
   Genes: UCYN_01980

105. fatty-acid--CoA ligase (octadecenoate)
   octadecenoate + CoA + ATP + H+ => PPi + AMP + Octadecenoyl-CoA  (cytosol)
   Genes: UCYN_01980

106. fatty-acid--CoA ligase (octadecynoate), EC 6.2.1.3
   H+ + CoA + ATP + octadecynoate => PPi + AMP + Octadecynoyl-CoA  (cytosol)
   Genes: UCYN_01980

107. fatty-acid--CoA ligase (n-C24:0), peroxisomal
   CoA + ATP + tetracosanoate + H+ => PPi + AMP + Lignoceroyl-CoA  (cytosol)
   Genes: UCYN_01980

108. fatty-acid--CoA ligase (n-C26:0), peroxisomal
   hexacosanoate + CoA + ATP + H+ => Hexacosanoyl-CoA + PPi + AMP  (cytosol)
   Genes: UCYN_01980

109. tRNA-uridine uracilmutase, EC 5.4.99.12
   tRNA uridine => tRNA pseudouridine  (cytosol)
   Genes: UCYN_10520

110. all-trans-nonaprenyl-diphosphate synthase [geranyl-diphosphate specific]
   7 Isopentenyldiphosphate + Geranyldiphosphate => 7 PPi + Solanesyl diphosphate  (cytosol)
   Genes: UCYN_02260

111. NADH:ubiquinone oxidoreductase, EC 1.6.5.3, 1.6.5.8, 1.6.5.9
   H+ + Q + NADH => QH2 + NAD  (cytosol)
   Genes: UCYN_01490

112. L-erythro-4-Hydroxyglutamate:2-oxoglutarate aminotransferase, EC 2.6.1.23
   2-Oxoglutarate + 4-Hydroxy-L-glutamate => L-Glutamate + 4-Hydroxy-2-oxoglutarate  (cytosol)
   Genes: UCYN_01480

113. Trihexosylceramide N-acetylhexosaminohydrolase, EC 3.2.1.52
   H2O + Globoside => Trihexosylceramide + N-Acetyl-D-chondrosamine  (cytosol)
   Genes: UCYN_02070

114. glycerol-3-phosphate acyltransferase (C18:0), EC 2.3.1.15
   Stearoyl-[acyl-carrier protein] + Glycerol-3-phosphate => 1-octadecanoyl-sn-glycerol 3-phosphate + ACP  (cytosol)
   Genes: UCYN_03550

115. 1-octadecanoyl-sn-glycerol 3-phosphate O-acyltransferase (n-C18:0), EC 2.3.1.51
   Stearoyl-[acyl-carrier protein] + 1-octadecanoyl-sn-glycerol 3-phosphate => ACP + 1,2-dioctadecanoyl-sn-glycerol 3-phosphate  (cytosol)
   Genes: UCYN_09400

116. CDP-diacylglycerol synthetase (n-C18:0), EC 2.7.7.41
   CTP + 1,2-dioctadecanoyl-sn-glycerol 3-phosphate => PPi + CDP-1,2-dioctadecanoylglycerol  (cytosol)
   Genes: UCYN_01910

117. Phosphatidylglycerol synthase (n-C18:0), EC 2.7.8.5
   Glycerol-3-phosphate + CDP-1,2-dioctadecanoylglycerol => CMP + Phosphatidylglycerophosphate dioctadecanoyl  (cytosol)
   Genes: UCYN_02790

118. phosphatidylglycerol phosphate phosphatase (n-C18:0), EC 3.1.3.27
   Phosphatidylglycerophosphate dioctadecanoyl + H2O => Phosphate + H+ + Phosphatidylglycerol dioctadecanoyl  (cytosol)
   Genes: UCYN_03970

119. Phosphatidate phosphatase (n-C18:0), EC 3.1.3.4
   H2O + 1,2-dioctadecanoyl-sn-glycerol 3-phosphate => Phosphate + H+ + 1,2-Diacyl-sn-glycerol dioctadecanoyl  (cytosol)
   Genes: UCYN_04040

120. Galactosyltransferase (n-C18:0)
   UDP-galactose + 1,2-Diacyl-sn-glycerol dioctadecanoyl => 1,2-Diacyl-3-beta-D-galactosyl-sn-glycerol (n-C18:0)_c + H+ + UDP  (cytosol)
   Genes: UCYN_04040 or UCYN_04050 or UCYN_05060 or UCYN_05260 or UCYN_05990 or  UCYN_08180 or  UCYN_11640 or UCYN_00950 or UCYN_01590 or  UCYN_02810 or UCYN_03630 or UCYN_03810

121. Digalactosyldiacylglycerol synthase (n-C18:0)
   UDP-galactose + 1,2-Diacyl-3-beta-D-galactosyl-sn-glycerol (n-C18:0)_c => Digalactosyl-diacylglycerol(n-C18:0)_c + UDP  (cytosol)
   Genes: UCYN_04040 or UCYN_04050 or UCYN_05060 or UCYN_05260 or UCYN_05990 or  UCYN_08180 or  UCYN_11640 or UCYN_00950 or UCYN_01590 or  UCYN_02810 or UCYN_03630 or UCYN_03810

122. Sulfoquinovosyltransferase (n-C18:0)
   H2O + 1,2-Diacyl-sn-glycerol dioctadecanoyl + UDP-6-sulfoquinovose => UDP + Sulfoquinovosyldiacylglycerol (n-C18:0)_c + H+  (cytosol)
   Genes: UCYN_05060

123. diacylglycerol kinase (n-C18:0), EC 2.7.1.107
   1,2-Diacyl-sn-glycerol dioctadecanoyl + ATP => ADP + 1,2-dioctadecanoyl-sn-glycerol 3-phosphate  (cytosol)
   Genes: UCYN_06510

124. glycogen synthase (ADPGlc)
   5 ADPglucose => Amylose + 5 ADP + 5 H+  (cytosol)
   Genes: UCYN_08480

125. 1,4-alpha-glucan branching enzyme, EC 2.4.1.18
   Amylose => Glycogen  (cytosol)
   Genes: UCYN_00450

126. N-ethylglycine:oxygen oxidoreductase (deaminating), EC 1.4.3.19
   N-Ethylglycine + H2O + O2 => Ethylamine + H2O2 + Glyoxalate  (cytosol)
   Genes: UCYN_06790 or UCYN_06800

127. Hexadecanoyl-ACP desaturase (n-C16:0ACP -> n-C16:1ACP)
   hexadecanoyl-acp + NADPH + O2 + H+ => 2 H2O + Hexadecenoyl-ACP + NADP  (cytosol)
   Genes: UCYN_05530

128. 1-hexadec-7-enoyl-sn-glycerol 3-phosphate O-acyltransferase (n-C16:1), EC 2.3.1.51
   1-hexadec-9-enoyl-sn-glycerol 3-phosphate + Hexadecenoyl-ACP => ACP + 1,2-dihexadec-9-enoyl-sn-glycerol 3-phosphate  (cytosol)
   Genes: UCYN_09400

129. CDP-diacylglycerol synthetase (n-C16:1), EC 2.7.7.41
   1,2-dihexadec-9-enoyl-sn-glycerol 3-phosphate + CTP => PPi + CDP-1,2-dihexadec-9-enoylglycerol  (cytosol)
   Genes: UCYN_01910

130. Phosphatidylglycerol synthase (n-C16:1), EC 2.7.8.5
   Glycerol-3-phosphate + CDP-1,2-dihexadec-9-enoylglycerol => Phosphatidylglycerophosphate dihexadec-9-enoyl + CMP  (cytosol)
   Genes: UCYN_02790

131. phosphatidylglycerol phosphate phosphatase (n-C16:1), EC 3.1.3.27
   Phosphatidylglycerophosphate dihexadec-9-enoyl + H2O => Phosphate + Phosphatidylglycerol dihexadec-9-enoyl + H+  (cytosol)
   Genes: UCYN_03970

132. Phosphatidate phosphatase (n-C16:1), EC 3.1.3.4
   1,2-dihexadec-9-enoyl-sn-glycerol 3-phosphate + H2O => Phosphate + H+ + 1,2-Diacyl-sn-glycerol dihexadec-9-enoyl  (cytosol)
   Genes: UCYN_04040

133. Galactosyltransferase (n-C16:1)
   1,2-Diacyl-sn-glycerol dihexadec-9-enoyl + UDP-galactose => H+ + 1,2-Diacyl-3-beta-D-galactosyl-sn-glycerol (n-C16:1)_c + UDP  (cytosol)
   Genes: UCYN_04040 or UCYN_04050 or UCYN_05060 or UCYN_05260 or UCYN_05990 or  UCYN_08180 or  UCYN_11640 or UCYN_00950 or UCYN_01590 or  UCYN_02810 or UCYN_03630 or UCYN_03810

134. Digalactosyldiacylglycerol synthase (n-C16:1)
   UDP-galactose + 1,2-Diacyl-3-beta-D-galactosyl-sn-glycerol (n-C16:1)_c => Digalactosyl-diacylglycerol(n-C16:1)_c + UDP  (cytosol)
   Genes: UCYN_04040 or UCYN_04050 or UCYN_05060 or UCYN_05260 or UCYN_05990 or  UCYN_08180 or  UCYN_11640 or UCYN_00950 or UCYN_01590 or  UCYN_02810 or UCYN_03630 or UCYN_03810

135. Sulfoquinovosyltransferase (n-C16:1)
   H2O + 1,2-Diacyl-sn-glycerol dihexadec-9-enoyl + UDP-6-sulfoquinovose => UDP + Sulfoquinovosyldiacylglycerol (n-C16:1)_c + H+  (cytosol)
   Genes: UCYN_05060

136. diacylglycerol kinase (n-C16:1), EC 2.7.1.107
   1,2-Diacyl-sn-glycerol dihexadec-9-enoyl + ATP => ADP + 1,2-dihexadec-9-enoyl-sn-glycerol 3-phosphate  (cytosol)
   Genes: UCYN_06510

137. glycerol-3-phosphate acyltransferase (C16:1), EC 2.3.1.15
   Glycerol-3-phosphate + Hexadecenoyl-ACP => 1-hexadec-9-enoyl-sn-glycerol 3-phosphate + ACP  (cytosol)
   Genes: UCYN_03550

138. 7,8-Dihydrobiopterin:NADP+ oxidoreductase, EC 1.1.1.153
   7,8-Dihydrobiopterin + NADP <=> H+ + NADPH + Sepiapterin  (cytosol)
   Genes: UCYN_06580

139. Dihydrolipoamide:FAD+ oxidoreductase, EC 1.8.1.4
   Dihydrolipoamide + FAD <=> H+ + FADH2 + Lipoamide  (cytosol)
   Genes: UCYN_04240

140. glycine-cleavage system (lipoamide) irreversible, mitochondrial
   Tetrahydrofolate + S-aminomethyldihydrolipoamide => NH3 + Dihydrolipoamide + 5-10-Methylenetetrahydrofolate  (cytosol)
   Genes: UCYN_05950 and UCYN_04750 and UCYN_04240 and UCYN_11620

141. glycine-cleavage complex (lipoamide), mitochondrial
   Dihydrolipoamide + H+ + Glycine <=> S-aminomethyldihydrolipoamide + CO2  (cytosol)
   Genes: UCYN_04750

Genes: UCYN_05780, UCYN_08060, UCYN_01910, UCYN_02790, UCYN_00710, UCYN_00690, UCYN_04040, UCYN_04050, UCYN_05060, UCYN_05260, UCYN_05990, UCYN_08180, UCYN_11640, UCYN_00950, UCYN_01590, UCYN_02810, UCYN_03630, UCYN_03810, UCYN_09400, UCYN_02070, UCYN_05810, UCYN_10040, UCYN_07300, UCYN_05530, UCYN_05090, UCYN_02530, UCYN_10660, UCYN_03550, UCYN_05800, UCYN_01990, UCYN_01180, UCYN_12350, UCYN_04730, UCYN_06510, UCYN_05310, UCYN_01130, UCYN_03540, UCYN_03910, UCYN_09430, UCYN_04240, UCYN_11390, UCYN_06790, UCYN_06800, UCYN_03310, UCYN_02710, UCYN_12710, UCYN_01530, UCYN_05430, UCYN_00120, UCYN_10060, UCYN_12680, UCYN_04100, UCYN_00390, UCYN_06630, UCYN_05740, UCYN_07070, UCYN_01980, UCYN_07680, UCYN_11790, UCYN_10520, UCYN_05950, UCYN_04750, UCYN_11620, UCYN_04090, UCYN_02260, UCYN_01490, UCYN_03970, UCYN_01480, UCYN_00450, UCYN_08420, UCYN_07790, UCYN_08310, UCYN_05350, UCYN_12520, UCYN_06240, UCYN_08480, UCYN_02410, UCYN_03710, UCYN_09870, UCYN_06580